# Aminopropylcadaverine Biosynthesis (SMP0471004)

Organism: Prevotella stercorea DSM 18206
Category: Metabolite Pathway / Metabolic
Propagated by homology from SMP0002053

## Description
Aminopropylcadaverine, a polyamine, is the final product of aminopropylcadaverine biosynthesis pathway. Polyamines are involved in protein synthesis, DNA and RNA related processes, as well as the facilitation of cell stress resistance and membrane integrity; therefore polyamines are essential for cell growth. In this pathway, L-lysine is produced by lysine biosynthesis, then lysine decarboxylase will convert L-lysine into cadaverine. In the final step, spermidine synthase will catalyze cadaverine and decarboxy-SAM to aminopropylcadaverine as well as 5'-Methylthioadenosine.